One subsystem of blankName (QuantitativeBiology/ai-hackathon-humangem), a genome-scale metabolic model of Homo sapiens: 48 reactions and 11 genes (part 2 of 2).

34. MAR00558
   0.0005 1-acylglycerol-3P-10,13,16,19-doco + 0.0005 1-acylglycerol-3P-10,13,16-docosa + 0.0005 1-acylglycerol-3P-10-heptade + 0.0005 1-acylglycerol-3P-11,14,17-eico + 0.0005 1-acylglycerol-3P-11,14-eicosa + 0.0005 1-acylglycerol-3P-11-docose + 0.0005 1-acylglycerol-3P-11-eico + 0.0005 1-acylglycerol-3P-12,15,18,21-tetra + 0.0005 1-acylglycerol-3P-13,16,19-doco + 0.0005 1-acylglycerol-3P-13,16-docosa + 0.0005 1-acylglycerol-3P-13-docose + 0.0005 1-acylglycerol-3P-13-eicose + 0.0005 1-acylglycerol-3P-13-octade + 0.0005 1-acylglycerol-3P-15-tetra + 0.0931 1-acylglycerol-3P-4,7,10,13,16,19-doco + 0.0055 1-acylglycerol-3P-4,7,10,13,16-docosa + 0.0286 1-acylglycerol-3P-5,8,11,14,17-eico + 0.0005 1-acylglycerol-3P-5,8,11-eico + 0.0005 1-acylglycerol-3P-5-tetrade + 0.0005 1-acylglycerol-3P-6,9,12,15,18,21-tetra + 0.0005 1-acylglycerol-3P-6,9,12,15,18-tetraco + 0.0025 1-acylglycerol-3P-6,9,12,15-octa + 0.0005 1-acylglycerol-3P-6,9-octa + 0.0329 1-acylglycerol-3P-7,10,13,16,19-docosa + 0.0043 1-acylglycerol-3P-7,10,13,16-docosa + 0.0058 1-acylglycerol-3P-7-hexade + 0.0005 1-acylglycerol-3P-7-octade + 0.0005 1-acylglycerol-3P-7-tetrade + 0.0174 1-acylglycerol-3P-8,11,14,17-eico + 0.0005 1-acylglycerol-3P-8,11-eico + 0.0005 1-acylglycerol-3P-9,12,15,18,21-tetra + 0.0005 1-acylglycerol-3P-9,12,15,18-tetraco + 0.0005 1-acylglycerol-3P-9-eicose + 0.0005 1-acylglycerol-3P-9-heptade + 0.0005 1-acylglycerol-3P-9-octade + 0.0005 1-acylglycerol-3P-9-tetrade + 0.2005 1-acylglycerol-3P-arach + 0.0131 1-acylglycerol-3P-cis-vac + 0.0089 1-acylglycerol-3P-dihomo-gamma + 0.0005 1-acylglycerol-3P-docosa + 0.0005 1-acylglycerol-3P-eico + 0.0011 1-acylglycerol-3P-gamma-lin + 0.0005 1-acylglycerol-3P-heneico + 0.0005 1-acylglycerol-3P-heptade + 0.0005 1-acylglycerol-3P-hexacosa + 0.0005 1-acylglycerol-3P-hexecose + 0.0005 1-acylglycerol-3P-laur + 0.0177 1-acylglycerol-3P-lin + 0.0035 1-acylglycerol-3P-linolen + 0.0055 1-acylglycerol-3P-myrist + 0.0005 1-acylglycerol-3P-nanode + 0.0323 1-acylglycerol-3P-ol + 0.0337 1-acylglycerol-3P-palm + 0.0005 1-acylglycerol-3P-palmn + 0.0005 1-acylglycerol-3P-pentade + 0.4731 1-acylglycerol-3P-stea + 0.0005 1-acylglycerol-3P-tetraco + 0.0005 1-acylglycerol-3P-trico + 0.0005 1-acylglycerol-3P-tridec -> 1-acylglycerol-3P-LD-PS pool (liver tissue)  (cytosol)
   Evidence: PMID 16137926

35. MAR00559
   0.0005 1-acylglycerol-3P-10,13,16,19-doco + 0.0005 1-acylglycerol-3P-10,13,16-docosa + 0.0005 1-acylglycerol-3P-10-heptade + 0.0005 1-acylglycerol-3P-11,14,17-eico + 0.0005 1-acylglycerol-3P-11,14-eicosa + 0.0005 1-acylglycerol-3P-11-docose + 0.0005 1-acylglycerol-3P-11-eico + 0.0005 1-acylglycerol-3P-12,15,18,21-tetra + 0.0005 1-acylglycerol-3P-13,16,19-doco + 0.0005 1-acylglycerol-3P-13,16-docosa + 0.0005 1-acylglycerol-3P-13-docose + 0.0005 1-acylglycerol-3P-13-eicose + 0.0005 1-acylglycerol-3P-13-octade + 0.0005 1-acylglycerol-3P-15-tetra + 0.0269 1-acylglycerol-3P-4,7,10,13,16,19-doco + 0.0124 1-acylglycerol-3P-4,7,10,13,16-docosa + 0.0043 1-acylglycerol-3P-5,8,11,14,17-eico + 0.0005 1-acylglycerol-3P-5,8,11-eico + 0.0005 1-acylglycerol-3P-5-tetrade + 0.0005 1-acylglycerol-3P-6,9,12,15,18,21-tetra + 0.0005 1-acylglycerol-3P-6,9,12,15,18-tetraco + 0.0027 1-acylglycerol-3P-6,9,12,15-octa + 0.0005 1-acylglycerol-3P-6,9-octa + 0.0101 1-acylglycerol-3P-7,10,13,16,19-docosa + 0.0031 1-acylglycerol-3P-7,10,13,16-docosa + 0.0053 1-acylglycerol-3P-7-hexade + 0.0005 1-acylglycerol-3P-7-octade + 0.0005 1-acylglycerol-3P-7-tetrade + 0.0179 1-acylglycerol-3P-8,11,14,17-eico + 0.0005 1-acylglycerol-3P-8,11-eico + 0.0005 1-acylglycerol-3P-9,12,15,18,21-tetra + 0.0005 1-acylglycerol-3P-9,12,15,18-tetraco + 0.0005 1-acylglycerol-3P-9-eicose + 0.0005 1-acylglycerol-3P-9-heptade + 0.0005 1-acylglycerol-3P-9-octade + 0.0005 1-acylglycerol-3P-9-tetrade + 0.2118 1-acylglycerol-3P-arach + 0.0266 1-acylglycerol-3P-cis-vac + 0.0228 1-acylglycerol-3P-dihomo-gamma + 0.0005 1-acylglycerol-3P-docosa + 0.0005 1-acylglycerol-3P-eico + 0.0012 1-acylglycerol-3P-gamma-lin + 0.0005 1-acylglycerol-3P-heneico + 0.0005 1-acylglycerol-3P-heptade + 0.0005 1-acylglycerol-3P-hexacosa + 0.0005 1-acylglycerol-3P-hexecose + 0.0005 1-acylglycerol-3P-laur + 0.0678 1-acylglycerol-3P-lin + 0.0019 1-acylglycerol-3P-linolen + 0.0056 1-acylglycerol-3P-myrist + 0.0005 1-acylglycerol-3P-nanode + 0.136 1-acylglycerol-3P-ol + 0.0678 1-acylglycerol-3P-palm + 0.0005 1-acylglycerol-3P-palmn + 0.0005 1-acylglycerol-3P-pentade + 0.3553 1-acylglycerol-3P-stea + 0.0005 1-acylglycerol-3P-tetraco + 0.0005 1-acylglycerol-3P-trico + 0.0005 1-acylglycerol-3P-tridec -> 1-acylglycerol-3P-LD-PI pool (liver tissue)  (cytosol)
   Evidence: PMID 16137927

36. MAR00560
   0.002 1-acylglycerol-3P-10,13,16,19-doco + 0.002 1-acylglycerol-3P-10,13,16-docosa + 0.002 1-acylglycerol-3P-10-heptade + 0.002 1-acylglycerol-3P-11,14,17-eico + 0.002 1-acylglycerol-3P-11,14-eicosa + 0.002 1-acylglycerol-3P-11-docose + 0.002 1-acylglycerol-3P-11-eico + 0.002 1-acylglycerol-3P-12,15,18,21-tetra + 0.002 1-acylglycerol-3P-13,16,19-doco + 0.002 1-acylglycerol-3P-13,16-docosa + 0.002 1-acylglycerol-3P-13-docose + 0.002 1-acylglycerol-3P-13-eicose + 0.002 1-acylglycerol-3P-13-octade + 0.002 1-acylglycerol-3P-15-tetra + 0.003 1-acylglycerol-3P-4,7,10,13,16,19-doco + 0.002 1-acylglycerol-3P-4,7,10,13,16-docosa + 0.0068 1-acylglycerol-3P-5,8,11,14,17-eico + 0.002 1-acylglycerol-3P-5,8,11-eico + 0.002 1-acylglycerol-3P-5-tetrade + 0.002 1-acylglycerol-3P-6,9,12,15,18,21-tetra + 0.002 1-acylglycerol-3P-6,9,12,15,18-tetraco + 0.002 1-acylglycerol-3P-6,9,12,15-octa + 0.002 1-acylglycerol-3P-6,9-octa + 0.002 1-acylglycerol-3P-7,10,13,16,19-docosa + 0.002 1-acylglycerol-3P-7,10,13,16-docosa + 0.0358 1-acylglycerol-3P-7-hexade + 0.002 1-acylglycerol-3P-7-octade + 0.002 1-acylglycerol-3P-7-tetrade + 0.002 1-acylglycerol-3P-8,11,14,17-eico + 0.002 1-acylglycerol-3P-8,11-eico + 0.002 1-acylglycerol-3P-9,12,15,18,21-tetra + 0.002 1-acylglycerol-3P-9,12,15,18-tetraco + 0.002 1-acylglycerol-3P-9-eicose + 0.002 1-acylglycerol-3P-9-heptade + 0.002 1-acylglycerol-3P-9-octade + 0.002 1-acylglycerol-3P-9-tetrade + 0.0136 1-acylglycerol-3P-arach + 0.0453 1-acylglycerol-3P-cis-vac + 0.002 1-acylglycerol-3P-dihomo-gamma + 0.002 1-acylglycerol-3P-docosa + 0.002 1-acylglycerol-3P-eico + 0.002 1-acylglycerol-3P-gamma-lin + 0.002 1-acylglycerol-3P-heneico + 0.002 1-acylglycerol-3P-heptade + 0.002 1-acylglycerol-3P-hexacosa + 0.002 1-acylglycerol-3P-hexecose + 0.002 1-acylglycerol-3P-laur + 0.025 1-acylglycerol-3P-lin + 0.0075 1-acylglycerol-3P-linolen + 0.011 1-acylglycerol-3P-myrist + 0.002 1-acylglycerol-3P-nanode + 0.061 1-acylglycerol-3P-ol + 0.557 1-acylglycerol-3P-palm + 0.002 1-acylglycerol-3P-palmn + 0.002 1-acylglycerol-3P-pentade + 0.138 1-acylglycerol-3P-stea + 0.002 1-acylglycerol-3P-tetraco + 0.002 1-acylglycerol-3P-trico + 0.002 1-acylglycerol-3P-tridec -> 1-acylglycerol-3P-LD-SM pool (liver tissue)  (cytosol)
   Evidence: PMID 16137928

37. MAR00561
   0.0001 1-acylglycerol-3P-10,13,16,19-doco + 0.0001 1-acylglycerol-3P-10,13,16-docosa + 0.0001 1-acylglycerol-3P-10-heptade + 0.0001 1-acylglycerol-3P-11,14,17-eico + 0.0001 1-acylglycerol-3P-11,14-eicosa + 0.0001 1-acylglycerol-3P-11-docose + 0.0001 1-acylglycerol-3P-11-eico + 0.0001 1-acylglycerol-3P-12,15,18,21-tetra + 0.0001 1-acylglycerol-3P-13,16,19-doco + 0.0001 1-acylglycerol-3P-13,16-docosa + 0.0001 1-acylglycerol-3P-13-docose + 0.0001 1-acylglycerol-3P-13-eicose + 0.0001 1-acylglycerol-3P-13-octade + 0.0001 1-acylglycerol-3P-15-tetra + 0.0081 1-acylglycerol-3P-4,7,10,13,16,19-doco + 0.0016 1-acylglycerol-3P-4,7,10,13,16-docosa + 0.0003 1-acylglycerol-3P-5,8,11,14,17-eico + 0.0001 1-acylglycerol-3P-5,8,11-eico + 0.0001 1-acylglycerol-3P-5-tetrade + 0.0001 1-acylglycerol-3P-6,9,12,15,18,21-tetra + 0.0001 1-acylglycerol-3P-6,9,12,15,18-tetraco + 0.0025 1-acylglycerol-3P-6,9,12,15-octa + 0.0001 1-acylglycerol-3P-6,9-octa + 0.0018 1-acylglycerol-3P-7,10,13,16,19-docosa + 0.0032 1-acylglycerol-3P-7,10,13,16-docosa + 0.0229 1-acylglycerol-3P-7-hexade + 0.0001 1-acylglycerol-3P-7-octade + 0.0001 1-acylglycerol-3P-7-tetrade + 0.0001 1-acylglycerol-3P-8,11,14,17-eico + 0.0001 1-acylglycerol-3P-8,11-eico + 0.0001 1-acylglycerol-3P-9,12,15,18,21-tetra + 0.0001 1-acylglycerol-3P-9,12,15,18-tetraco + 0.0001 1-acylglycerol-3P-9-eicose + 0.0001 1-acylglycerol-3P-9-heptade + 0.0001 1-acylglycerol-3P-9-octade + 0.0001 1-acylglycerol-3P-9-tetrade + 0.0521 1-acylglycerol-3P-arach + 0.0217 1-acylglycerol-3P-cis-vac + 0.0023 1-acylglycerol-3P-dihomo-gamma + 0.0001 1-acylglycerol-3P-docosa + 0.0001 1-acylglycerol-3P-eico + 0.003 1-acylglycerol-3P-gamma-lin + 0.0001 1-acylglycerol-3P-heneico + 0.0001 1-acylglycerol-3P-heptade + 0.0001 1-acylglycerol-3P-hexacosa + 0.0001 1-acylglycerol-3P-hexecose + 0.0001 1-acylglycerol-3P-laur + 0.281 1-acylglycerol-3P-lin + 0.0119 1-acylglycerol-3P-linolen + 0.0024 1-acylglycerol-3P-myrist + 0.0001 1-acylglycerol-3P-nanode + 0.4226 1-acylglycerol-3P-ol + 0.12 1-acylglycerol-3P-palm + 0.0001 1-acylglycerol-3P-palmn + 0.0001 1-acylglycerol-3P-pentade + 0.0384 1-acylglycerol-3P-stea + 0.0001 1-acylglycerol-3P-tetraco + 0.0001 1-acylglycerol-3P-trico + 0.0001 1-acylglycerol-3P-tridec -> 1-acylglycerol-3P-bile-PC pool  (cytosol)
   Evidence: PMID 3111757

38. acyl-CoA pool formation and breakdown
   acyl-CoA pool <-> 0.0004 (10Z)-heptadecenoyl-CoA + 0.0004 (11Z)-docosenoyl-CoA + 0.0004 (11Z)-eicosenoyl-CoA + 0.0004 (11Z,14Z)-eicosadienoyl-CoA + 0.0004 (11Z,14Z,17Z)-eicosatrienoyl-CoA + 0.0004 (13Z)-docosenoyl-CoA + 0.0004 (13Z)-eicosenoyl-CoA + 0.0004 (13Z)-octadecenoyl-CoA + 0.0004 (13Z,16Z)-docosadienoyl-CoA + 0.0004 (15Z)-tetracosenoyl-CoA + 0.0038 (4Z,7Z,10Z,13Z,16Z)-docosapentaenoyl-CoA + 0.0278 (4Z,7Z,10Z,13Z,16Z,19Z)-docosahexaenoyl-CoA + 0.0004 (5Z,8Z,11Z)-eicosatrienoyl-CoA + 0.0116 (5Z,8Z,11Z,14Z,17Z)-eicosapentaenoyl-CoA + 0.0004 (6Z,9Z)-octadecadienoyl-CoA + 0.0025 (6Z,9Z,12Z,15Z)-octadecatetraenoyl-CoA + 0.0004 (6Z,9Z,12Z,15Z,18Z)-tetracosapentaenoyl-CoA + 0.0004 (6Z,9Z,12Z,15Z,18Z,21Z)-tetracosahexaenoyl-CoA + 0.0004 (7Z)-octadecenoyl-CoA + 0.0004 (7Z)-tetradecenoyl-CoA + 0.0014 (7Z,10Z,13Z,16Z)-docosatetraenoyl-CoA + 0.0059 (7Z,10Z,13Z,16Z,19Z)-docosapentaenoyl-CoA + 0.0004 (8Z,11Z)-eicosadienoyl-CoA + 0.0115 (8Z,11Z,14Z,17Z)-eicosatetraenoyl-CoA + 0.0004 (9E)-octadecenoyl-CoA + 0.0004 (9E)-tetradecenoyl-CoA + 0.0004 (9Z,12Z,15Z,18Z)-tetracosatetraenoyl-CoA + 0.0004 (9Z,12Z,15Z,18Z,21Z)-tetracosapentaenoyl-CoA + 0.0004 10,13,16,19-docosatetraenoyl-CoA + 0.0004 10,13,16-docosatrienoyl-CoA + 0.0004 12,15,18,21-tetracosatetraenoyl-CoA + 0.0004 13,16,19-docosatrienoyl-CoA + 0.0004 5-tetradecenoyl-CoA + 0.0004 7-hexadecenoyl-CoA + 0.0004 9-eicosenoyl-CoA + 0.0004 9-heptadecenoyl-CoA + 0.1083 arachidonyl-CoA + 0.025 cis-vaccenoyl-CoA + 0.0215 dihomo-gamma-linolenoyl-CoA + 0.0004 docosanoyl-CoA + 0.0004 eicosanoyl-CoA + 0.0029 gamma-linolenoyl-CoA + 0.0004 heneicosanoyl-CoA + 0.0004 heptadecanoyl-CoA + 0.0004 hexacosanoyl-CoA + 0.0004 hexacosenoyl-CoA + 0.0004 lauroyl-CoA + 0.0084 linolenoyl-CoA + 0.1915 linoleoyl-CoA + 0.0133 myristoyl-CoA + 0.0004 nonadecanoyl-CoA + 0.1545 oleoyl-CoA + 0.0219 palmitoleoyl-CoA + 0.222 palmitoyl-CoA + 0.0004 pentadecanoyl-CoA + 0.1498 stearoyl-CoA + 0.0004 tetracosanoyl-CoA + 0.0004 tricosanoyl-CoA + 0.0004 tridecanoyl-CoA  (cytosol)

39. MAR00545
   0.0001 (10Z)-heptadecenoyl-CoA + 0.0001 (11Z)-docosenoyl-CoA + 0.0001 (11Z)-eicosenoyl-CoA + 0.0001 (11Z,14Z)-eicosadienoyl-CoA + 0.0001 (11Z,14Z,17Z)-eicosatrienoyl-CoA + 0.0001 (13Z)-docosenoyl-CoA + 0.0001 (13Z)-eicosenoyl-CoA + 0.0001 (13Z)-octadecenoyl-CoA + 0.0001 (13Z,16Z)-docosadienoyl-CoA + 0.0001 (15Z)-tetracosenoyl-CoA + 0.0008 (4Z,7Z,10Z,13Z,16Z)-docosapentaenoyl-CoA + 0.0268 (4Z,7Z,10Z,13Z,16Z,19Z)-docosahexaenoyl-CoA + 0.0001 (5Z,8Z,11Z)-eicosatrienoyl-CoA + 0.0068 (5Z,8Z,11Z,14Z,17Z)-eicosapentaenoyl-CoA + 0.0001 (6Z,9Z)-octadecadienoyl-CoA + 0.0024 (6Z,9Z,12Z,15Z)-octadecatetraenoyl-CoA + 0.0001 (6Z,9Z,12Z,15Z,18Z)-tetracosapentaenoyl-CoA + 0.0001 (6Z,9Z,12Z,15Z,18Z,21Z)-tetracosahexaenoyl-CoA + 0.0001 (7Z)-octadecenoyl-CoA + 0.0001 (7Z)-tetradecenoyl-CoA + 0.0008 (7Z,10Z,13Z,16Z)-docosatetraenoyl-CoA + 0.0053 (7Z,10Z,13Z,16Z,19Z)-docosapentaenoyl-CoA + 0.0001 (8Z,11Z)-eicosadienoyl-CoA + 0.0001 (8Z,11Z,14Z,17Z)-eicosatetraenoyl-CoA + 0.0001 (9E)-octadecenoyl-CoA + 0.0001 (9E)-tetradecenoyl-CoA + 0.0001 (9Z,12Z,15Z,18Z)-tetracosatetraenoyl-CoA + 0.0001 (9Z,12Z,15Z,18Z,21Z)-tetracosapentaenoyl-CoA + 0.0001 10,13,16,19-docosatetraenoyl-CoA + 0.0001 10,13,16-docosatrienoyl-CoA + 0.0001 12,15,18,21-tetracosatetraenoyl-CoA + 0.0001 13,16,19-docosatrienoyl-CoA + 0.0001 5-tetradecenoyl-CoA + 0.0288 7-hexadecenoyl-CoA + 0.0001 9-eicosenoyl-CoA + 0.0001 9-heptadecenoyl-CoA + 0.0544 arachidonyl-CoA + 0.0241 cis-vaccenoyl-CoA + 0.0091 dihomo-gamma-linolenoyl-CoA + 0.0001 docosanoyl-CoA + 0.0001 eicosanoyl-CoA + 0.0048 gamma-linolenoyl-CoA + 0.0001 heneicosanoyl-CoA + 0.0001 heptadecanoyl-CoA + 0.0001 hexacosanoyl-CoA + 0.0001 hexacosenoyl-CoA + 0.0001 lauroyl-CoA + 0.0031 linolenoyl-CoA + 0.16 linoleoyl-CoA + 0.0174 myristoyl-CoA + 0.0001 nonadecanoyl-CoA + 0.2632 oleoyl-CoA + 0.0001 palmitoleoyl-CoA + 0.27 palmitoyl-CoA + 0.0001 pentadecanoyl-CoA + 0.118 stearoyl-CoA + 0.0001 tetracosanoyl-CoA + 0.0001 tricosanoyl-CoA + 0.0001 tridecanoyl-CoA -> acyl-CoA-CL pool (liver tissue)  (cytosol)
   Evidence: PMID 1550861

40. MAR00546
   0.0001 (10Z)-heptadecenoyl-CoA + 0.0001 (11Z)-docosenoyl-CoA + 0.0001 (11Z)-eicosenoyl-CoA + 0.0001 (11Z,14Z)-eicosadienoyl-CoA + 0.0001 (11Z,14Z,17Z)-eicosatrienoyl-CoA + 0.0001 (13Z)-docosenoyl-CoA + 0.0001 (13Z)-eicosenoyl-CoA + 0.0001 (13Z)-octadecenoyl-CoA + 0.0001 (13Z,16Z)-docosadienoyl-CoA + 0.0001 (15Z)-tetracosenoyl-CoA + 0.0016 (4Z,7Z,10Z,13Z,16Z)-docosapentaenoyl-CoA + 0.0081 (4Z,7Z,10Z,13Z,16Z,19Z)-docosahexaenoyl-CoA + 0.0001 (5Z,8Z,11Z)-eicosatrienoyl-CoA + 0.0003 (5Z,8Z,11Z,14Z,17Z)-eicosapentaenoyl-CoA + 0.0001 (6Z,9Z)-octadecadienoyl-CoA + 0.0025 (6Z,9Z,12Z,15Z)-octadecatetraenoyl-CoA + 0.0001 (6Z,9Z,12Z,15Z,18Z)-tetracosapentaenoyl-CoA + 0.0001 (6Z,9Z,12Z,15Z,18Z,21Z)-tetracosahexaenoyl-CoA + 0.0001 (7Z)-octadecenoyl-CoA + 0.0001 (7Z)-tetradecenoyl-CoA + 0.0032 (7Z,10Z,13Z,16Z)-docosatetraenoyl-CoA + 0.0018 (7Z,10Z,13Z,16Z,19Z)-docosapentaenoyl-CoA + 0.0001 (8Z,11Z)-eicosadienoyl-CoA + 0.0001 (8Z,11Z,14Z,17Z)-eicosatetraenoyl-CoA + 0.0001 (9E)-octadecenoyl-CoA + 0.0001 (9E)-tetradecenoyl-CoA + 0.0001 (9Z,12Z,15Z,18Z)-tetracosatetraenoyl-CoA + 0.0001 (9Z,12Z,15Z,18Z,21Z)-tetracosapentaenoyl-CoA + 0.0001 10,13,16,19-docosatetraenoyl-CoA + 0.0001 10,13,16-docosatrienoyl-CoA + 0.0001 12,15,18,21-tetracosatetraenoyl-CoA + 0.0001 13,16,19-docosatrienoyl-CoA + 0.0001 5-tetradecenoyl-CoA + 0.0229 7-hexadecenoyl-CoA + 0.0001 9-eicosenoyl-CoA + 0.0001 9-heptadecenoyl-CoA + 0.0521 arachidonyl-CoA + 0.0217 cis-vaccenoyl-CoA + 0.0023 dihomo-gamma-linolenoyl-CoA + 0.0001 docosanoyl-CoA + 0.0001 eicosanoyl-CoA + 0.003 gamma-linolenoyl-CoA + 0.0001 heneicosanoyl-CoA + 0.0001 heptadecanoyl-CoA + 0.0001 hexacosanoyl-CoA + 0.0001 hexacosenoyl-CoA + 0.0001 lauroyl-CoA + 0.0119 linolenoyl-CoA + 0.281 linoleoyl-CoA + 0.0024 myristoyl-CoA + 0.0001 nonadecanoyl-CoA + 0.4226 oleoyl-CoA + 0.0001 palmitoleoyl-CoA + 0.12 palmitoyl-CoA + 0.0001 pentadecanoyl-CoA + 0.0384 stearoyl-CoA + 0.0001 tetracosanoyl-CoA + 0.0001 tricosanoyl-CoA + 0.0001 tridecanoyl-CoA -> acyl-CoA-LD-TG2 pool (liver tissue)  (cytosol)
   Evidence: PMID 16137923

41. MAR00547
   0.0001 (10Z)-heptadecenoyl-CoA + 0.0001 (11Z)-docosenoyl-CoA + 0.0001 (11Z)-eicosenoyl-CoA + 0.0001 (11Z,14Z)-eicosadienoyl-CoA + 0.0001 (11Z,14Z,17Z)-eicosatrienoyl-CoA + 0.0001 (13Z)-docosenoyl-CoA + 0.0001 (13Z)-eicosenoyl-CoA + 0.0001 (13Z)-octadecenoyl-CoA + 0.0001 (13Z,16Z)-docosadienoyl-CoA + 0.0001 (15Z)-tetracosenoyl-CoA + 0.0011 (4Z,7Z,10Z,13Z,16Z)-docosapentaenoyl-CoA + 0.0221 (4Z,7Z,10Z,13Z,16Z,19Z)-docosahexaenoyl-CoA + 0.0001 (5Z,8Z,11Z)-eicosatrienoyl-CoA + 0.0035 (5Z,8Z,11Z,14Z,17Z)-eicosapentaenoyl-CoA + 0.0001 (6Z,9Z)-octadecadienoyl-CoA + 0.0026 (6Z,9Z,12Z,15Z)-octadecatetraenoyl-CoA + 0.0001 (6Z,9Z,12Z,15Z,18Z)-tetracosapentaenoyl-CoA + 0.0001 (6Z,9Z,12Z,15Z,18Z,21Z)-tetracosahexaenoyl-CoA + 0.0001 (7Z)-octadecenoyl-CoA + 0.0001 (7Z)-tetradecenoyl-CoA + 0.0022 (7Z,10Z,13Z,16Z)-docosatetraenoyl-CoA + 0.0038 (7Z,10Z,13Z,16Z,19Z)-docosapentaenoyl-CoA + 0.0001 (8Z,11Z)-eicosadienoyl-CoA + 0.0001 (8Z,11Z,14Z,17Z)-eicosatetraenoyl-CoA + 0.0001 (9E)-octadecenoyl-CoA + 0.0001 (9E)-tetradecenoyl-CoA + 0.0001 (9Z,12Z,15Z,18Z)-tetracosatetraenoyl-CoA + 0.0001 (9Z,12Z,15Z,18Z,21Z)-tetracosapentaenoyl-CoA + 0.0001 10,13,16,19-docosatetraenoyl-CoA + 0.0001 10,13,16-docosatrienoyl-CoA + 0.0001 12,15,18,21-tetracosatetraenoyl-CoA + 0.0001 13,16,19-docosatrienoyl-CoA + 0.0001 5-tetradecenoyl-CoA + 0.014 7-hexadecenoyl-CoA + 0.0001 9-eicosenoyl-CoA + 0.0001 9-heptadecenoyl-CoA + 0.0264 arachidonyl-CoA + 0.0194 cis-vaccenoyl-CoA + 0.0141 dihomo-gamma-linolenoyl-CoA + 0.0001 docosanoyl-CoA + 0.0001 eicosanoyl-CoA + 0.0081 gamma-linolenoyl-CoA + 0.0001 heneicosanoyl-CoA + 0.0001 heptadecanoyl-CoA + 0.0001 hexacosanoyl-CoA + 0.0001 hexacosenoyl-CoA + 0.0001 lauroyl-CoA + 0.0023 linolenoyl-CoA + 0.278 linoleoyl-CoA + 0.003 myristoyl-CoA + 0.0001 nonadecanoyl-CoA + 0.4519 oleoyl-CoA + 0.0001 palmitoleoyl-CoA + 0.0849 palmitoyl-CoA + 0.0001 pentadecanoyl-CoA + 0.0584 stearoyl-CoA + 0.0001 tetracosanoyl-CoA + 0.0001 tricosanoyl-CoA + 0.0001 tridecanoyl-CoA -> acyl-CoA-LD-TG3 pool (liver tissue)  (cytosol)
   Evidence: PMID 16137924

42. MAR00548
   0.0005 (10Z)-heptadecenoyl-CoA + 0.0005 (11Z)-docosenoyl-CoA + 0.0005 (11Z)-eicosenoyl-CoA + 0.0005 (11Z,14Z)-eicosadienoyl-CoA + 0.0005 (11Z,14Z,17Z)-eicosatrienoyl-CoA + 0.0005 (13Z)-docosenoyl-CoA + 0.0005 (13Z)-eicosenoyl-CoA + 0.0005 (13Z)-octadecenoyl-CoA + 0.0005 (13Z,16Z)-docosadienoyl-CoA + 0.0005 (15Z)-tetracosenoyl-CoA + 0.0039 (4Z,7Z,10Z,13Z,16Z)-docosapentaenoyl-CoA + 0.0252 (4Z,7Z,10Z,13Z,16Z,19Z)-docosahexaenoyl-CoA + 0.0005 (5Z,8Z,11Z)-eicosatrienoyl-CoA + 0.0109 (5Z,8Z,11Z,14Z,17Z)-eicosapentaenoyl-CoA + 0.0005 (6Z,9Z)-octadecadienoyl-CoA + 0.0026 (6Z,9Z,12Z,15Z)-octadecatetraenoyl-CoA + 0.0005 (6Z,9Z,12Z,15Z,18Z)-tetracosapentaenoyl-CoA + 0.0005 (6Z,9Z,12Z,15Z,18Z,21Z)-tetracosahexaenoyl-CoA + 0.0005 (7Z)-octadecenoyl-CoA + 0.0005 (7Z)-tetradecenoyl-CoA + 0.0011 (7Z,10Z,13Z,16Z)-docosatetraenoyl-CoA + 0.0056 (7Z,10Z,13Z,16Z,19Z)-docosapentaenoyl-CoA + 0.0005 (8Z,11Z)-eicosadienoyl-CoA + 0.0178 (8Z,11Z,14Z,17Z)-eicosatetraenoyl-CoA + 0.0005 (9E)-octadecenoyl-CoA + 0.0005 (9E)-tetradecenoyl-CoA + 0.0005 (9Z,12Z,15Z,18Z)-tetracosatetraenoyl-CoA + 0.0005 (9Z,12Z,15Z,18Z,21Z)-tetracosapentaenoyl-CoA + 0.0005 10,13,16,19-docosatetraenoyl-CoA + 0.0005 10,13,16-docosatrienoyl-CoA + 0.0005 12,15,18,21-tetracosatetraenoyl-CoA + 0.0005 13,16,19-docosatrienoyl-CoA + 0.0005 5-tetradecenoyl-CoA + 0.0105 7-hexadecenoyl-CoA + 0.0005 9-eicosenoyl-CoA + 0.0005 9-heptadecenoyl-CoA + 0.0709 arachidonyl-CoA + 0.0271 cis-vaccenoyl-CoA + 0.0228 dihomo-gamma-linolenoyl-CoA + 0.0005 docosanoyl-CoA + 0.0005 eicosanoyl-CoA + 0.0036 gamma-linolenoyl-CoA + 0.0005 heneicosanoyl-CoA + 0.0005 heptadecanoyl-CoA + 0.0005 hexacosanoyl-CoA + 0.0005 hexacosenoyl-CoA + 0.0005 lauroyl-CoA + 0.0047 linolenoyl-CoA + 0.2479 linoleoyl-CoA + 0.0054 myristoyl-CoA + 0.0005 nonadecanoyl-CoA + 0.1143 oleoyl-CoA + 0.0005 palmitoleoyl-CoA + 0.2781 palmitoyl-CoA + 0.0005 pentadecanoyl-CoA + 0.1271 stearoyl-CoA + 0.0005 tetracosanoyl-CoA + 0.0005 tricosanoyl-CoA + 0.0005 tridecanoyl-CoA -> acyl-CoA-LD-PC pool (liver tissue)  (cytosol)
   Evidence: PMID 16137925

43. MAR00549
   0.0005 (10Z)-heptadecenoyl-CoA + 0.0005 (11Z)-docosenoyl-CoA + 0.0005 (11Z)-eicosenoyl-CoA + 0.0005 (11Z,14Z)-eicosadienoyl-CoA + 0.0005 (11Z,14Z,17Z)-eicosatrienoyl-CoA + 0.0005 (13Z)-docosenoyl-CoA + 0.0005 (13Z)-eicosenoyl-CoA + 0.0005 (13Z)-octadecenoyl-CoA + 0.0005 (13Z,16Z)-docosadienoyl-CoA + 0.0005 (15Z)-tetracosenoyl-CoA + 0.0052 (4Z,7Z,10Z,13Z,16Z)-docosapentaenoyl-CoA + 0.0459 (4Z,7Z,10Z,13Z,16Z,19Z)-docosahexaenoyl-CoA + 0.0005 (5Z,8Z,11Z)-eicosatrienoyl-CoA + 0.0221 (5Z,8Z,11Z,14Z,17Z)-eicosapentaenoyl-CoA + 0.0005 (6Z,9Z)-octadecadienoyl-CoA + 0.0025 (6Z,9Z,12Z,15Z)-octadecatetraenoyl-CoA + 0.0005 (6Z,9Z,12Z,15Z,18Z)-tetracosapentaenoyl-CoA + 0.0005 (6Z,9Z,12Z,15Z,18Z,21Z)-tetracosahexaenoyl-CoA + 0.0005 (7Z)-octadecenoyl-CoA + 0.0005 (7Z)-tetradecenoyl-CoA + 0.0007 (7Z,10Z,13Z,16Z)-docosatetraenoyl-CoA + 0.0067 (7Z,10Z,13Z,16Z,19Z)-docosapentaenoyl-CoA + 0.0005 (8Z,11Z)-eicosadienoyl-CoA + 0.0163 (8Z,11Z,14Z,17Z)-eicosatetraenoyl-CoA + 0.0005 (9E)-octadecenoyl-CoA + 0.0005 (9E)-tetradecenoyl-CoA + 0.0005 (9Z,12Z,15Z,18Z)-tetracosatetraenoyl-CoA + 0.0005 (9Z,12Z,15Z,18Z,21Z)-tetracosapentaenoyl-CoA + 0.0005 10,13,16,19-docosatetraenoyl-CoA + 0.0005 10,13,16-docosatrienoyl-CoA + 0.0005 12,15,18,21-tetracosatetraenoyl-CoA + 0.0005 13,16,19-docosatrienoyl-CoA + 0.0005 5-tetradecenoyl-CoA + 0.0327 7-hexadecenoyl-CoA + 0.0005 9-eicosenoyl-CoA + 0.0005 9-heptadecenoyl-CoA + 0.2125 arachidonyl-CoA + 0.0285 cis-vaccenoyl-CoA + 0.0411 dihomo-gamma-linolenoyl-CoA + 0.0005 docosanoyl-CoA + 0.0005 eicosanoyl-CoA + 0.0011 gamma-linolenoyl-CoA + 0.0005 heneicosanoyl-CoA + 0.0005 heptadecanoyl-CoA + 0.0005 hexacosanoyl-CoA + 0.0005 hexacosenoyl-CoA + 0.0005 lauroyl-CoA + 0.0166 linolenoyl-CoA + 0.1312 linoleoyl-CoA + 0.0319 myristoyl-CoA + 0.0005 nonadecanoyl-CoA + 0.0619 oleoyl-CoA + 0.0005 palmitoleoyl-CoA + 0.1243 palmitoyl-CoA + 0.0005 pentadecanoyl-CoA + 0.1983 stearoyl-CoA + 0.0005 tetracosanoyl-CoA + 0.0005 tricosanoyl-CoA + 0.0005 tridecanoyl-CoA -> acyl-CoA-LD-PE pool (liver tissue)  (cytosol)
   Evidence: PMID 16137926

44. MAR00550
   0.0005 (10Z)-heptadecenoyl-CoA + 0.0005 (11Z)-docosenoyl-CoA + 0.0005 (11Z)-eicosenoyl-CoA + 0.0005 (11Z,14Z)-eicosadienoyl-CoA + 0.0005 (11Z,14Z,17Z)-eicosatrienoyl-CoA + 0.0005 (13Z)-docosenoyl-CoA + 0.0005 (13Z)-eicosenoyl-CoA + 0.0005 (13Z)-octadecenoyl-CoA + 0.0005 (13Z,16Z)-docosadienoyl-CoA + 0.0005 (15Z)-tetracosenoyl-CoA + 0.0055 (4Z,7Z,10Z,13Z,16Z)-docosapentaenoyl-CoA + 0.0931 (4Z,7Z,10Z,13Z,16Z,19Z)-docosahexaenoyl-CoA + 0.0005 (5Z,8Z,11Z)-eicosatrienoyl-CoA + 0.0286 (5Z,8Z,11Z,14Z,17Z)-eicosapentaenoyl-CoA + 0.0005 (6Z,9Z)-octadecadienoyl-CoA + 0.0025 (6Z,9Z,12Z,15Z)-octadecatetraenoyl-CoA + 0.0005 (6Z,9Z,12Z,15Z,18Z)-tetracosapentaenoyl-CoA + 0.0005 (6Z,9Z,12Z,15Z,18Z,21Z)-tetracosahexaenoyl-CoA + 0.0005 (7Z)-octadecenoyl-CoA + 0.0005 (7Z)-tetradecenoyl-CoA + 0.0043 (7Z,10Z,13Z,16Z)-docosatetraenoyl-CoA + 0.0329 (7Z,10Z,13Z,16Z,19Z)-docosapentaenoyl-CoA + 0.0005 (8Z,11Z)-eicosadienoyl-CoA + 0.0174 (8Z,11Z,14Z,17Z)-eicosatetraenoyl-CoA + 0.0005 (9E)-octadecenoyl-CoA + 0.0005 (9E)-tetradecenoyl-CoA + 0.0005 (9Z,12Z,15Z,18Z)-tetracosatetraenoyl-CoA + 0.0005 (9Z,12Z,15Z,18Z,21Z)-tetracosapentaenoyl-CoA + 0.0005 10,13,16,19-docosatetraenoyl-CoA + 0.0005 10,13,16-docosatrienoyl-CoA + 0.0005 12,15,18,21-tetracosatetraenoyl-CoA + 0.0005 13,16,19-docosatrienoyl-CoA + 0.0005 5-tetradecenoyl-CoA + 0.0058 7-hexadecenoyl-CoA + 0.0005 9-eicosenoyl-CoA + 0.0005 9-heptadecenoyl-CoA + 0.2005 arachidonyl-CoA + 0.0131 cis-vaccenoyl-CoA + 0.0089 dihomo-gamma-linolenoyl-CoA + 0.0005 docosanoyl-CoA + 0.0005 eicosanoyl-CoA + 0.0011 gamma-linolenoyl-CoA + 0.0005 heneicosanoyl-CoA + 0.0005 heptadecanoyl-CoA + 0.0005 hexacosanoyl-CoA + 0.0005 hexacosenoyl-CoA + 0.0005 lauroyl-CoA + 0.0035 linolenoyl-CoA + 0.0177 linoleoyl-CoA + 0.0055 myristoyl-CoA + 0.0005 nonadecanoyl-CoA + 0.0323 oleoyl-CoA + 0.0005 palmitoleoyl-CoA + 0.0337 palmitoyl-CoA + 0.0005 pentadecanoyl-CoA + 0.4731 stearoyl-CoA + 0.0005 tetracosanoyl-CoA + 0.0005 tricosanoyl-CoA + 0.0005 tridecanoyl-CoA -> acyl-CoA-LD-PS pool (liver tissue)  (cytosol)
   Evidence: PMID 16137927

45. MAR00551
   0.0005 (10Z)-heptadecenoyl-CoA + 0.0005 (11Z)-docosenoyl-CoA + 0.0005 (11Z)-eicosenoyl-CoA + 0.0005 (11Z,14Z)-eicosadienoyl-CoA + 0.0005 (11Z,14Z,17Z)-eicosatrienoyl-CoA + 0.0005 (13Z)-docosenoyl-CoA + 0.0005 (13Z)-eicosenoyl-CoA + 0.0005 (13Z)-octadecenoyl-CoA + 0.0005 (13Z,16Z)-docosadienoyl-CoA + 0.0005 (15Z)-tetracosenoyl-CoA + 0.0124 (4Z,7Z,10Z,13Z,16Z)-docosapentaenoyl-CoA + 0.0269 (4Z,7Z,10Z,13Z,16Z,19Z)-docosahexaenoyl-CoA + 0.0005 (5Z,8Z,11Z)-eicosatrienoyl-CoA + 0.0043 (5Z,8Z,11Z,14Z,17Z)-eicosapentaenoyl-CoA + 0.0005 (6Z,9Z)-octadecadienoyl-CoA + 0.0027 (6Z,9Z,12Z,15Z)-octadecatetraenoyl-CoA + 0.0005 (6Z,9Z,12Z,15Z,18Z)-tetracosapentaenoyl-CoA + 0.0005 (6Z,9Z,12Z,15Z,18Z,21Z)-tetracosahexaenoyl-CoA + 0.0005 (7Z)-octadecenoyl-CoA + 0.0005 (7Z)-tetradecenoyl-CoA + 0.0031 (7Z,10Z,13Z,16Z)-docosatetraenoyl-CoA + 0.0101 (7Z,10Z,13Z,16Z,19Z)-docosapentaenoyl-CoA + 0.0005 (8Z,11Z)-eicosadienoyl-CoA + 0.0179 (8Z,11Z,14Z,17Z)-eicosatetraenoyl-CoA + 0.0005 (9E)-octadecenoyl-CoA + 0.0005 (9E)-tetradecenoyl-CoA + 0.0005 (9Z,12Z,15Z,18Z)-tetracosatetraenoyl-CoA + 0.0005 (9Z,12Z,15Z,18Z,21Z)-tetracosapentaenoyl-CoA + 0.0005 10,13,16,19-docosatetraenoyl-CoA + 0.0005 10,13,16-docosatrienoyl-CoA + 0.0005 12,15,18,21-tetracosatetraenoyl-CoA + 0.0005 13,16,19-docosatrienoyl-CoA + 0.0005 5-tetradecenoyl-CoA + 0.0053 7-hexadecenoyl-CoA + 0.0005 9-eicosenoyl-CoA + 0.0005 9-heptadecenoyl-CoA + 0.2118 arachidonyl-CoA + 0.0266 cis-vaccenoyl-CoA + 0.0228 dihomo-gamma-linolenoyl-CoA + 0.0005 docosanoyl-CoA + 0.0005 eicosanoyl-CoA + 0.0012 gamma-linolenoyl-CoA + 0.0005 heneicosanoyl-CoA + 0.0005 heptadecanoyl-CoA + 0.0005 hexacosanoyl-CoA + 0.0005 hexacosenoyl-CoA + 0.0005 lauroyl-CoA + 0.0019 linolenoyl-CoA + 0.0678 linoleoyl-CoA + 0.0056 myristoyl-CoA + 0.0005 nonadecanoyl-CoA + 0.136 oleoyl-CoA + 0.0005 palmitoleoyl-CoA + 0.0678 palmitoyl-CoA + 0.0005 pentadecanoyl-CoA + 0.3553 stearoyl-CoA + 0.0005 tetracosanoyl-CoA + 0.0005 tricosanoyl-CoA + 0.0005 tridecanoyl-CoA -> acyl-CoA-LD-PI pool (liver tissue)  (cytosol)
   Evidence: PMID 16137928

46. MAR00552
   0.002 (10Z)-heptadecenoyl-CoA + 0.002 (11Z)-docosenoyl-CoA + 0.002 (11Z)-eicosenoyl-CoA + 0.002 (11Z,14Z)-eicosadienoyl-CoA + 0.002 (11Z,14Z,17Z)-eicosatrienoyl-CoA + 0.002 (13Z)-docosenoyl-CoA + 0.002 (13Z)-eicosenoyl-CoA + 0.002 (13Z)-octadecenoyl-CoA + 0.002 (13Z,16Z)-docosadienoyl-CoA + 0.002 (15Z)-tetracosenoyl-CoA + 0.002 (4Z,7Z,10Z,13Z,16Z)-docosapentaenoyl-CoA + 0.003 (4Z,7Z,10Z,13Z,16Z,19Z)-docosahexaenoyl-CoA + 0.002 (5Z,8Z,11Z)-eicosatrienoyl-CoA + 0.0068 (5Z,8Z,11Z,14Z,17Z)-eicosapentaenoyl-CoA + 0.002 (6Z,9Z)-octadecadienoyl-CoA + 0.002 (6Z,9Z,12Z,15Z)-octadecatetraenoyl-CoA + 0.002 (6Z,9Z,12Z,15Z,18Z)-tetracosapentaenoyl-CoA + 0.002 (6Z,9Z,12Z,15Z,18Z,21Z)-tetracosahexaenoyl-CoA + 0.002 (7Z)-octadecenoyl-CoA + 0.002 (7Z)-tetradecenoyl-CoA + 0.002 (7Z,10Z,13Z,16Z)-docosatetraenoyl-CoA + 0.002 (7Z,10Z,13Z,16Z,19Z)-docosapentaenoyl-CoA + 0.002 (8Z,11Z)-eicosadienoyl-CoA + 0.002 (8Z,11Z,14Z,17Z)-eicosatetraenoyl-CoA + 0.002 (9E)-octadecenoyl-CoA + 0.002 (9E)-tetradecenoyl-CoA + 0.002 (9Z,12Z,15Z,18Z)-tetracosatetraenoyl-CoA + 0.002 (9Z,12Z,15Z,18Z,21Z)-tetracosapentaenoyl-CoA + 0.002 10,13,16,19-docosatetraenoyl-CoA + 0.002 10,13,16-docosatrienoyl-CoA + 0.002 12,15,18,21-tetracosatetraenoyl-CoA + 0.002 13,16,19-docosatrienoyl-CoA + 0.002 5-tetradecenoyl-CoA + 0.0358 7-hexadecenoyl-CoA + 0.002 9-eicosenoyl-CoA + 0.002 9-heptadecenoyl-CoA + 0.0136 arachidonyl-CoA + 0.0453 cis-vaccenoyl-CoA + 0.002 dihomo-gamma-linolenoyl-CoA + 0.002 docosanoyl-CoA + 0.002 eicosanoyl-CoA + 0.002 gamma-linolenoyl-CoA + 0.002 heneicosanoyl-CoA + 0.002 heptadecanoyl-CoA + 0.002 hexacosanoyl-CoA + 0.002 hexacosenoyl-CoA + 0.002 lauroyl-CoA + 0.0075 linolenoyl-CoA + 0.025 linoleoyl-CoA + 0.011 myristoyl-CoA + 0.002 nonadecanoyl-CoA + 0.061 oleoyl-CoA + 0.002 palmitoleoyl-CoA + 0.557 palmitoyl-CoA + 0.002 pentadecanoyl-CoA + 0.138 stearoyl-CoA + 0.002 tetracosanoyl-CoA + 0.002 tricosanoyl-CoA + 0.002 tridecanoyl-CoA -> acyl-CoA-LD-SM pool (liver tissue)  (cytosol)
   Evidence: PMID 16137929

47. MAR00553
   0.0001 (10Z)-heptadecenoyl-CoA + 0.0001 (11Z)-docosenoyl-CoA + 0.0001 (11Z)-eicosenoyl-CoA + 0.0001 (11Z,14Z)-eicosadienoyl-CoA + 0.0001 (11Z,14Z,17Z)-eicosatrienoyl-CoA + 0.0001 (13Z)-docosenoyl-CoA + 0.0001 (13Z)-eicosenoyl-CoA + 0.0001 (13Z)-octadecenoyl-CoA + 0.0001 (13Z,16Z)-docosadienoyl-CoA + 0.0001 (15Z)-tetracosenoyl-CoA + 0.0016 (4Z,7Z,10Z,13Z,16Z)-docosapentaenoyl-CoA + 0.0081 (4Z,7Z,10Z,13Z,16Z,19Z)-docosahexaenoyl-CoA + 0.0001 (5Z,8Z,11Z)-eicosatrienoyl-CoA + 0.0003 (5Z,8Z,11Z,14Z,17Z)-eicosapentaenoyl-CoA + 0.0001 (6Z,9Z)-octadecadienoyl-CoA + 0.0025 (6Z,9Z,12Z,15Z)-octadecatetraenoyl-CoA + 0.0001 (6Z,9Z,12Z,15Z,18Z)-tetracosapentaenoyl-CoA + 0.0001 (6Z,9Z,12Z,15Z,18Z,21Z)-tetracosahexaenoyl-CoA + 0.0001 (7Z)-octadecenoyl-CoA + 0.0001 (7Z)-tetradecenoyl-CoA + 0.0032 (7Z,10Z,13Z,16Z)-docosatetraenoyl-CoA + 0.0018 (7Z,10Z,13Z,16Z,19Z)-docosapentaenoyl-CoA + 0.0001 (8Z,11Z)-eicosadienoyl-CoA + 0.0001 (8Z,11Z,14Z,17Z)-eicosatetraenoyl-CoA + 0.0001 (9E)-octadecenoyl-CoA + 0.0001 (9E)-tetradecenoyl-CoA + 0.0001 (9Z,12Z,15Z,18Z)-tetracosatetraenoyl-CoA + 0.0001 (9Z,12Z,15Z,18Z,21Z)-tetracosapentaenoyl-CoA + 0.0001 10,13,16,19-docosatetraenoyl-CoA + 0.0001 10,13,16-docosatrienoyl-CoA + 0.0001 12,15,18,21-tetracosatetraenoyl-CoA + 0.0001 13,16,19-docosatrienoyl-CoA + 0.0001 5-tetradecenoyl-CoA + 0.0229 7-hexadecenoyl-CoA + 0.0001 9-eicosenoyl-CoA + 0.0001 9-heptadecenoyl-CoA + 0.0521 arachidonyl-CoA + 0.0217 cis-vaccenoyl-CoA + 0.0023 dihomo-gamma-linolenoyl-CoA + 0.0001 docosanoyl-CoA + 0.0001 eicosanoyl-CoA + 0.003 gamma-linolenoyl-CoA + 0.0001 heneicosanoyl-CoA + 0.0001 heptadecanoyl-CoA + 0.0001 hexacosanoyl-CoA + 0.0001 hexacosenoyl-CoA + 0.0001 lauroyl-CoA + 0.0119 linolenoyl-CoA + 0.281 linoleoyl-CoA + 0.0024 myristoyl-CoA + 0.0001 nonadecanoyl-CoA + 0.4226 oleoyl-CoA + 0.0001 palmitoleoyl-CoA + 0.12 palmitoyl-CoA + 0.0001 pentadecanoyl-CoA + 0.0384 stearoyl-CoA + 0.0001 tetracosanoyl-CoA + 0.0001 tricosanoyl-CoA + 0.0001 tridecanoyl-CoA -> acyl-CoA-bile-PC pool  (cytosol)
   Evidence: PMID 3111757

48. cholesterol-ester pool formation and breakdown
   cholesterol-ester pool <-> 0.0004 cholesterol-ester-10,13,16,19-docosa + 0.0004 cholesterol-ester-10,13,16-docosa + 0.0004 cholesterol-ester-10-hepta + 0.0004 cholesterol-ester-11,14,17-eico + 0.0004 cholesterol-ester-11,14-eicosa + 0.0004 cholesterol-ester-11-docose + 0.0004 cholesterol-ester-11-eico + 0.0004 cholesterol-ester-12,15,18,21-tetracosa + 0.0004 cholesterol-ester-13,16,19-doco + 0.0004 cholesterol-ester-13,16-docosa + 0.0004 cholesterol-ester-13-docose + 0.0004 cholesterol-ester-13-eicose + 0.0004 cholesterol-ester-13-octade + 0.0004 cholesterol-ester-15-tetra + 0.0278 cholesterol-ester-4,7,10,13,16,19-doco + 0.0038 cholesterol-ester-4,7,10,13,16-docosa + 0.0116 cholesterol-ester-5,8,11,14,17-eico + 0.0004 cholesterol-ester-5,8,11-eico + 0.0004 cholesterol-ester-5-tetra + 0.0004 cholesterol-ester-6,9,12,15,18,21-tetra + 0.0004 cholesterol-ester-6,9,12,15,18-tetraco + 0.0025 cholesterol-ester-6,9,12,15-octa + 0.0004 cholesterol-ester-6,9-octa + 0.0059 cholesterol-ester-7,10,13,16,19-docosa + 0.0014 cholesterol-ester-7,10,13,16-docosa + 0.0004 cholesterol-ester-7-hexa + 0.0004 cholesterol-ester-7-octade + 0.0004 cholesterol-ester-7-tetrade + 0.0115 cholesterol-ester-8,11,14,17-eico + 0.0004 cholesterol-ester-8,11-eico + 0.0004 cholesterol-ester-9,12,15,18,21-tetra + 0.0004 cholesterol-ester-9,12,15,18-tetraco + 0.0004 cholesterol-ester-9-eicose + 0.0004 cholesterol-ester-9-heptade + 0.0004 cholesterol-ester-9-octa + 0.0004 cholesterol-ester-9-tetrade + 0.1083 cholesterol-ester-arach + 0.025 cholesterol-ester-cis-vac + 0.0215 cholesterol-ester-dihomo-gamma + 0.0004 cholesterol-ester-docosa + 0.0004 cholesterol-ester-eico + 0.0029 cholesterol-ester-gamma-lin + 0.0004 cholesterol-ester-heneico + 0.0004 cholesterol-ester-hepta + 0.0004 cholesterol-ester-hexacosa + 0.0004 cholesterol-ester-hexecose + 0.0004 cholesterol-ester-laur + 0.1915 cholesterol-ester-lin + 0.0084 cholesterol-ester-linolen + 0.0133 cholesterol-ester-myrist + 0.0004 cholesterol-ester-nanode + 0.1545 cholesterol-ester-ol + 0.222 cholesterol-ester-palm + 0.0219 cholesterol-ester-palmn + 0.0004 cholesterol-ester-penta + 0.1498 cholesterol-ester-stea + 0.0004 cholesterol-ester-tetraco + 0.0004 cholesterol-ester-trico + 0.0004 cholesterol-ester-tridec  (endoplasmic reticulum)

Subsystem: Pool reactions